Nicotinate and nicotinamide metabolism in Saccharomyces cerevisiae S288C
Subsystem of The Consensus Genome-Scale Metabolic Model of Yeast (hongzhonglu/digital_cell_course), a genome-scale metabolic model of Saccharomyces cerevisiae S288C. It holds 15 reactions and 11 genes.

reaction | equation | compartment | EC | gene rule | PMID
NAD diphosphatase | H2O + NAD -> AMP + 2 H+ + NMN | peroxisome | 3.6.1.22 | NPY1 [YGL067W] | -
NAD kinase | ATP + NAD -> ADP + H+ + NADP(+) | mitochondrion | 2.7.1.23, 2.7.1.86 | YEF1 [YEL041W] or UTR1 [YJR049C] or POS5 [YPL188W] | 15978040
NAD synthase | ATP + deamido-NAD(+) + H2O + L-glutamine <-> AMP + diphosphate + H+ + L-glutamate + NAD | nucleus | 6.3.5.1 | QNS1 [YHR074W] | 12771147
NADH kinase | ATP + NADH -> ADP + H+ + NADPH | cytoplasm | 2.7.1.23, 2.7.1.86 | YEF1 [YEL041W] or UTR1 [YJR049C] | 15978040
NADH kinase mitochondrial | ATP + NADH -> ADP + H+ + NADPH | mitochondrion | 2.7.1.23, 2.7.1.86 | YEF1 [YEL041W] or UTR1 [YJR049C] or POS5 [YPL188W] | 15978040
NAPRtase | ATP + H+ + nicotinate + PRPP -> ADP + diphosphate + nicotinic acid D-ribonucleotide + phosphate | mitochondrion | 6.3.4.21 | NPT1 [YOR209C] | -
nicotinamidase | H2O + nicotinamide -> ammonium + nicotinate | cytoplasm | 3.5.1.19 | PNC1 [YGL037C] | -
NAPRtase | ATP + H+ + nicotinate + PRPP -> ADP + diphosphate + nicotinic acid D-ribonucleotide + phosphate | cytoplasm | 6.3.4.21 | NPT1 [YOR209C] | -
nicotinate-nucleotide adenylyltransferase | ATP + H+ + nicotinic acid D-ribonucleotide -> deamido-NAD(+) + diphosphate | cytoplasm | 2.7.7.1, 2.7.7.18 | NMA2 [YGR010W] or NMA1 [YLR328W] | 15078171
NAD synthase | ATP + deamido-NAD(+) + H2O + L-glutamine -> AMP + diphosphate + H+ + L-glutamate + NAD | cytoplasm | 6.3.5.1 | QNS1 [YHR074W] | 12771147
nicotinamide-nucleotide adenylyltransferase | ATP + H+ + NMN -> diphosphate + NAD | cytoplasm | 2.7.7.1, 2.7.7.18 | POF1 [YCL047C] or NMA1 [YLR328W] | 15078171
nicotinamide-nucleotide adenylyltransferase | ATP + H+ + NMN -> diphosphate + NAD | nucleus | 2.7.7.1, 2.7.7.18 | NMA2 [YGR010W] or NMA1 [YLR328W] | 15078171
nicotinate-nucleotide diphosphorylase (carboxylating) | 2 H+ + PRPP + quinolinate -> CO2 + diphosphate + nicotinic acid D-ribonucleotide | cytoplasm | 2.4.2.19 | BNA6 [YFR047C] | -
nicotinate-nucleotide diphosphorylase (carboxylating) | 2 H+ + PRPP + quinolinate -> CO2 + diphosphate + nicotinic acid D-ribonucleotide | mitochondrion | 2.4.2.19 | BNA6 [YFR047C] | -
deamino-NAD diphosphatase | H2O + deamido-NAD(+) -> AMP + 2 H+ + nicotinic acid D-ribonucleotide | peroxisome | 3.6.1.22 | NPY1 [YGL067W] | -

Genes: NPY1, YEF1, UTR1, POS5, QNS1, NPT1, PNC1, POF1, NMA1, NMA2, BNA6